One subsystem of iAF987 (SBRG/bigg_models_data), a genome-scale metabolic model of an organism or community that the file does not name: 140 reactions and 149 genes.

1. adenosylhomocysteinase, EC 3.3.1.1
   S-Adenosyl-L-homocysteine + H2O ⇌ Adenosine + L-Homocysteine  (cytosol)
   Genes: Gmet_1294

2. O-Acetyl-L-homoserine acetate-lyase (adding methanethiol), EC 4.2.99.10
   O-Acetyl-L-homoserine + Hydrogen sulfide ⇌ Acetate + H+ + L-Homocysteine  (cytosol)
   Genes: Gmet_1566 or Gmet_2390 or Gmet_0819

3. methionine synthase, EC 2.1.1.13
   5-Methyltetrahydrofolate + L-Homocysteine → H+ + L-Methionine + 5,6,7,8-Tetrahydrofolate  (cytosol)
   Genes: Gmet_0549

4. methionine adenosyltransferase, EC 2.5.1.6
   ATP + H2O + L-Methionine → S-Adenosyl-L-methionine + Phosphate + Diphosphate  (cytosol)
   Genes: Gmet_1290 or Gmet_2549

5. Methionyl-tRNA synthetase, EC 6.1.1.10
   ATP + L-Methionine + tRNA(Met) → AMP + L-Methionyl-tRNA (Met) + Diphosphate  (cytosol)
   Genes: Gmet_2321

6. glycine cleavage complex, EC 2.1.2.10
   S-Aminomethyldihydrolipoylprotein + 5,6,7,8-Tetrahydrofolate → Dihydrolipolprotein + 5,10-Methylenetetrahydrofolate + Ammonium  (cytosol)
   Genes: Gmet_3155

7. glycine-cleavage complex, EC 1.8.1.4
   Dihydrolipolprotein + NAD+ → H+ + Lipoylprotein + NADH  (cytosol)
   Genes: Gmet_1896 or Gmet_2764

8. glycine hydroxymethyltransferase, reversible, EC 2.1.2.1
   L-Serine + 5,6,7,8-Tetrahydrofolate ⇌ Glycine + H2O + 5,10-Methylenetetrahydrofolate  (cytosol)
   Genes: Gmet_1605

9. Glycyl-tRNA synthetase, EC 6.1.1.14
   ATP + Glycine + tRNA(Gly) → AMP + Glycyl-tRNA(Gly) + Diphosphate  (cytosol)
   Genes: Gmet_2941 and Gmet_2942

10. Threonine Aldolase, EC 4.1.2.5
   L-Threonine ⇌ Acetaldehyde + Glycine  (cytosol)
   Genes: Gmet_3503

11. aldehyde dehydrogenase (acetaldehyde, NAD), EC 1.2.1.3
   Acetaldehyde + H2O + NAD+ → Acetate + 2 H+ + NADH  (cytosol)
   Genes: Gmet_0789

12. L-alanine dehydrogenase, EC 1.4.1.1
   L-Alanine + H2O + NAD+ → H+ + NADH + Ammonium + Pyruvate  (cytosol)
   Genes: Gmet_1099

13. 2-aceto-2-hydroxybutanoate synthase, EC 2.2.1.6
   2-Oxobutanoate + H+ + Pyruvate → (S)-2-Aceto-2-hydroxybutanoate + CO2  (cytosol)
   Genes: Gmet_1260 and Gmet_1261

14. ketol-acid reductoisomerase (2-Acetolactate), EC 1.1.1.86
   (S)-2-Aceto-2-hydroxybutanoate + H+ + NADPH ⇌ (R)-2,3-Dihydroxy-3-methylpentanoate + NADP+  (cytosol)
   Genes: Gmet_1262

15. Dihydroxy-acid dehydratase (2,3-dihydroxy-3-methylpentanoate), EC 4.2.1.9
   (R)-2,3-Dihydroxy-3-methylpentanoate → (S)-3-Methyl-2-oxopentanoate + H2O  (cytosol)
   Genes: Gmet_1259

16. isoleucine transaminase, EC 2.6.1.42
   2-Oxoglutarate + L-Isoleucine ⇌ (S)-3-Methyl-2-oxopentanoate + L-Glutamate  (cytosol)
   Genes: Gmet_2853

17. N-acetylglutamate synthase, EC 2.3.1.1
   Acetyl-CoA + L-Glutamate → N-Acetyl-L-glutamate + CoA + H+  (cytosol)
   Genes: Gmet_0946

18. acetylglutamate kinase, EC 2.7.2.8
   N-Acetyl-L-glutamate + ATP → N-Acetyl-L-glutamyl 5-phosphate + ADP  (cytosol)
   Genes: Gmet_0203

19. N-acetyl-g-glutamyl-phosphate reductase, EC 1.2.1.38
   N-Acetyl-L-glutamate 5-semialdehyde + NADP+ + Phosphate ⇌ N-Acetyl-L-glutamyl 5-phosphate + H+ + NADPH  (cytosol)
   Genes: Gmet_0608

20. ornithine transacetylase, EC 2.3.1.35
   N2-Acetyl-L-ornithine + L-Glutamate ⇌ N-Acetyl-L-glutamate + Ornithine  (cytosol)
   Genes: Gmet_0952

21. ornithine carbamoyltransferase, EC 2.1.3.3
   Carbamoyl phosphate + Ornithine ⇌ L-Citrulline + H+ + Phosphate  (cytosol)
   Genes: Gmet_0205

22. argininosuccinate synthase, EC 6.3.4.5
   L-Aspartate + ATP + L-Citrulline → AMP + N(omega)-(L-Arginino)succinate + H+ + Diphosphate  (cytosol)
   Genes: Gmet_0206

23. argininosuccinate lyase, EC 4.3.2.1
   N(omega)-(L-Arginino)succinate ⇌ L-Arginine + Fumarate  (cytosol)
   Genes: Gmet_0209

24. arginine decarboxylase, EC 4.1.1.19
   L-Arginine + H+ → Agmatine + CO2  (cytosol)
   Genes: Gmet_0904

25. Arginyl-tRNA synthetase, EC 6.1.1.19
   L-Arginine + ATP + tRNA(Arg) → AMP + L-Arginyl-tRNA(Arg) + Diphosphate  (cytosol)
   Genes: Gmet_1434

26. acetylornithine transaminase, EC 2.6.1.11
   N2-Acetyl-L-ornithine + 2-Oxoglutarate ⇌ N-Acetyl-L-glutamate 5-semialdehyde + L-Glutamate  (cytosol)
   Genes: Gmet_0204

27. L-alanine transaminase, EC 2.6.1.2
   2-Oxoglutarate + L-Alanine ⇌ L-Glutamate + Pyruvate  (cytosol)
   Genes: Gmet_3173

28. aspartate transaminase, EC 2.6.1.1
   2-Oxoglutarate + L-Aspartate ⇌ L-Glutamate + Oxaloacetate  (cytosol)
   Genes: Gmet_3325 or Gmet_0732 or Gmet_3433 or Gmet_3173 or Gmet_2078

29. glutamine synthetase, EC 6.3.1.2
   ATP + L-Glutamate + Ammonium → ADP + L-Glutamine + H+ + Phosphate  (cytosol)
   Genes: Gmet_1352

30. 4-amino-4-deoxychorismate synthase, EC 2.6.1.85
   chorismate + L-Glutamine → 4-amino-4-deoxychorismate + L-Glutamate  (cytosol)
   Genes: Gmet_3010

31. 4-aminobenzoate synthase, EC 4.1.3.38
   4-amino-4-deoxychorismate → 4-Aminobenzoate + H+ + Pyruvate  (cytosol)
   Genes: Gmet_3010

32. acetolactate synthase, EC 4.1.3.18
   H+ + 2 Pyruvate → (S)-2-Acetolactate + CO2  (cytosol)
   Genes: Gmet_1260 and Gmet_1261

33. ketol-acid reductoisomerase (2,3-dihydroxy-3-methylbutanoate), EC 1.1.1.86
   (R)-2,3-Dihydroxy-3-methylbutanoate + NADP+ ⇌ (S)-2-Acetolactate + H+ + NADPH  (cytosol)
   Genes: Gmet_1262

34. citramalate synthase
   Acetyl-CoA + H2O + Pyruvate → Citramalate + CoA + H+  (cytosol)
   Genes: Gmet_1879

35. citramalate dehydratase
   Citramalate ⇌ citraconate + H2O  (cytosol)
   Genes: Gmet_1268 and Gmet_1269

36. 3-methylmalate hydratase, EC 4.2.1.35
   citraconate + H2O ⇌ D-erythro-3-Methylmalate  (cytosol)
   Genes: Gmet_1268 and Gmet_1269

37. 3-methylmalate dehydrogenase, EC 1.1.1.85
   NAD+ + D-erythro-3-Methylmalate → 2-methyl-3-oxosuccinate + H+ + NADH  (cytosol)
   Genes: Gmet_0602

38. 2-methyl-3-oxosuccinate decarboxylation, EC 4.1.1.3
   2-methyl-3-oxosuccinate + H+ → 2-Oxobutanoate + CO2  (cytosol)
   Genes: none (spontaneous)

39. dihydrodipicolinate synthase, EC 4.2.1.52
   L-Aspartate 4-semialdehyde + Pyruvate → 2,3-Dihydrodipicolinate + H+ + 2 H2O  (cytosol)
   Genes: Gmet_0211

40. dihydrodipicolinate reductase (NADPH), EC 1.3.1.26
   2,3-Dihydrodipicolinate + H+ + NADPH → NADP+ + 2,3,4,5-Tetrahydrodipicolinate  (cytosol)
   Genes: Gmet_0212

41. LL-diaminopimelate aminotransferase, EC 2.6.1.83
   LL-2,6-Diaminoheptanedioate + 2-Oxoglutarate ⇌ L-Glutamate + H+ + H2O + 2,3,4,5-Tetrahydrodipicolinate  (cytosol)
   Genes: Gmet_0213

42. glutamate 5-kinase, EC 2.7.2.11
   ATP + L-Glutamate → ADP + L-Glutamate 5-phosphate  (cytosol)
   Genes: Gmet_3198

43. glutamate-5-semialdehyde dehydrogenase, EC 1.2.1.41
   L-Glutamate 5-phosphate + H+ + NADPH → L-Glutamate 5-semialdehyde + NADP+ + Phosphate  (cytosol)
   Genes: Gmet_3199

44. L-glutamate 5-semialdehyde dehydratase (spontaneous)
   L-Glutamate 5-semialdehyde → 1-Pyrroline-5-carboxylate + H+ + H2O  (cytosol)
   Genes: none (spontaneous)

45. 1-pyrroline-5-carboxylate dehydrogenase, EC 1.5.1.12
   1-Pyrroline-5-carboxylate + 2 H2O + NAD+ → L-Glutamate + H+ + NADH  (cytosol)
   Genes: Gmet_3512

46. glutamate dehydrogenase (NADP), EC 1.4.1.4
   L-Glutamate + H2O + NADP+ ⇌ 2-Oxoglutarate + H+ + NADPH + Ammonium  (cytosol)
   Genes: Gmet_1186

47. glutamate synthase (NADH2), EC 1.4.1.14
   2-Oxoglutarate + L-Glutamine + H+ + NADH → 2 L-Glutamate + NAD+  (cytosol)
   Genes: Gmet_1752 and Gmet_1753 and Gmet_1754 and Gmet_1755 and Gmet_1756

48. histidinol-phosphate transaminase, EC 2.6.1.9
   L-Glutamate + 3-(Imidazol-4-yl)-2-oxopropyl phosphate → 2-Oxoglutarate + L-Histidinol phosphate  (cytosol)
   Genes: Gmet_0385

49. glutamate synthase (Ferredoxin), EC 1.4.7.1
   2-Oxoglutarate + ferredoxin (reduced form 4:2) + L-Glutamine + 2 H+ → ferredoxin (oxidized form 4:2) + 2 L-Glutamate  (cytosol)
   Genes: Gmet_0147

50. leucine transaminase, EC 2.6.1.6
   2-Oxoglutarate + L-Leucine ⇌ 4-Methyl-2-oxopentanoate + L-Glutamate  (cytosol)
   Genes: Gmet_2853

51. phenylalanine transaminase, EC 2.6.1.58
   2-Oxoglutarate + L-Phenylalanine ⇌ L-Glutamate + Phenylpyruvate  (cytosol)
   Genes: Gmet_3325 or Gmet_3433 or Gmet_0732

52. phosphoserine transaminase, EC 2.6.1.52
   3-Phosphohydroxypyruvate + L-Glutamate → 2-Oxoglutarate + O-Phospho-L-serine  (cytosol)
   Genes: Gmet_3173

53. homocitrate synthase, EC 4.1.3.21
   Acetyl-CoA + 2-Oxoglutarate + H2O → CoA + H+ + 2-Hydroxybutane-1,2,4-tricarboxylate  (cytosol)
   Genes: Gmet_0692

54. tryptophan transaminase, EC 2.6.1.27
   2-Oxoglutarate + L-Tryptophan ⇌ L-Glutamate + Indolepyruvate  (cytosol)
   Genes: Gmet_3325 or Gmet_3433 or Gmet_0732

55. tyrosine transaminase, EC 2.6.1.5
   2-Oxoglutarate + L-Tyrosine ⇌ 3-(4-Hydroxyphenyl)pyruvate + L-Glutamate  (cytosol)
   Genes: Gmet_3325 or Gmet_3433 or Gmet_0732

56. valine transaminase, EC 2.6.1.42
   2-Oxoglutarate + L-Valine ⇌ 3-Methyl-2-oxobutanoate + L-Glutamate  (cytosol)
   Genes: Gmet_2853

57. 2-isopropylmalate synthase, EC 4.1.3.12
   3-Methyl-2-oxobutanoate + Acetyl-CoA + H2O → 3-Carboxy-3-hydroxy-4-methylpentanoate + CoA + H+  (cytosol)
   Genes: Gmet_1265

58. 2-isopropylmalate hydratase, EC 4.2.1.33
   2-Isopropylmaleate + H2O ⇌ 3-Carboxy-3-hydroxy-4-methylpentanoate  (cytosol)
   Genes: Gmet_1268 and Gmet_1269

59. phosphoserine phosphatase (L-serine), EC 3.1.3.3
   H2O + O-Phospho-L-serine → Phosphate + L-Serine  (cytosol)
   Genes: Gmet_1630

60. serine O-acetyltransferase, EC 2.3.1.30
   Acetyl-CoA + L-Serine ⇌ O-Acetyl-L-serine + CoA  (cytosol)
   Genes: Gmet_0870

61. cysteine synthase, EC 2.5.1.47, 2.5.1.65
   O-Acetyl-L-serine + Hydrogen sulfide → Acetate + L-Cysteine + H+  (cytosol)
   Genes: Gmet_0264 or Gmet_1558 or Gmet_2988

62. Cysteinyl-tRNA synthetase, EC 6.1.1.16
   ATP + L-Cysteine + tRNA(Cys) → AMP + L-Cysteinyl-tRNA(Cys) + Diphosphate  (cytosol)
   Genes: Gmet_0057

63. L-serine deaminase, EC 4.3.1.17
   L-Serine → Ammonium + Pyruvate  (cytosol)
   Genes: Gmet_3072

64. Seryl-tRNA synthetase, EC 6.1.1.11
   ATP + L-Serine + tRNA(Ser) → AMP + Diphosphate + L-Seryl-tRNA(Ser)  (cytosol)
   Genes: Gmet_3528

65. tryptophan synthase (indoleglycerol phosphate), EC 4.2.1.20
   C'-(3-Indolyl)-glycerol 3-phosphate + L-Serine → Glyceraldehyde 3-phosphate + H2O + L-Tryptophan  (cytosol)
   Genes: (Gmet_2477 and Gmet_2493) or (Gmet_2477 and Gmet_2482)

66. Tryptophanyl-tRNA synthetase, EC 6.1.1.2
   ATP + tRNA(Trp) + L-Tryptophan → AMP + Diphosphate + L-Tryptophanyl-tRNA(Trp)  (cytosol)
   Genes: Gmet_1960

67. phosphoserine:homoserine phosphotransferase
   L-Homoserine + O-Phospho-L-serine → O-Phospho-L-homoserine + L-Serine  (cytosol)
   Genes: Gmet_1630

68. threonine synthase, EC 4.2.3.1
   H2O + O-Phospho-L-homoserine → Phosphate + L-Threonine  (cytosol)
   Genes: Gmet_1631

69. threonine phosphotransferase
   O-Phospho-L-serine + L-Threonine → L-Serine + L-Threonine O-3-phosphate  (cytosol)
   Genes: Gmet_1630

70. L-threonine deaminase, EC 4.3.1.19
   L-Threonine → 2-Oxobutanoate + Ammonium  (cytosol)
   Genes: Gmet_3072

71. Threonyl-tRNA synthetase, EC 6.1.1.3
   ATP + L-Threonine + tRNA(Thr) → AMP + Diphosphate + L-Threonyl-tRNA(Thr)  (cytosol)
   Genes: Gmet_1411

72. histidinol-phosphatase, EC 3.1.3.15
   H2O + L-Histidinol phosphate → L-Histidinol + Phosphate  (cytosol)
   Genes: Gmet_0697

73. histidinol dehydrogenase, EC 1.1.1.23
   H2O + L-Histidinol + 2 NAD+ → 3 H+ + L-Histidine + 2 NADH  (cytosol)
   Genes: Gmet_0384

74. Histidyl-tRNA synthetase, EC 6.1.1.21
   ATP + L-Histidine + tRNA(His) → AMP + L-Histidyl-tRNA(His) + Diphosphate  (cytosol)
   Genes: Gmet_3259 or Gmet_1913

75. pyrroline-5-carboxylate reductase, EC 1.5.1.2
   1-Pyrroline-5-carboxylate + 2 H+ + NADPH → NADP+ + L-Proline  (cytosol)
   Genes: Gmet_0899

76. proline oxidase (L-proline, NADP), EC 1.5.1.2
   NADP+ + L-Proline → 1-Pyrroline-5-carboxylate + 2 H+ + NADPH  (cytosol)
   Genes: Gmet_3512

77. Prolyl-tRNA synthetase, EC 6.1.1.15
   ATP + L-Proline + tRNA(Pro) → AMP + Diphosphate + L-Prolyl-tRNA(Pro)  (cytosol)
   Genes: Gmet_1354

78. puta3, EC 1.5.1.12
   L-Glutamate 5-semialdehyde + H2O + NAD+ → L-Glutamate + 2 H+ + NADH  (cytosol)
   Genes: Gmet_3512

79. anthranilate synthase, EC 4.1.3.27
   chorismate + L-Glutamine → Anthranilate + L-Glutamate + H+ + Pyruvate  (cytosol)
   Genes: Gmet_2497 and Gmet_2496

80. anthranilate phosphoribosyltransferase, EC 2.4.2.18
   Anthranilate + 5-Phospho-alpha-D-ribose 1-diphosphate → Diphosphate + N-(5-Phospho-D-ribosyl)anthranilate  (cytosol)
   Genes: Gmet_2495

81. phosphoribosylanthranilate isomerase, EC 5.3.1.24
   N-(5-Phospho-D-ribosyl)anthranilate ⇌ 1-(2-Carboxyphenylamino)-1-deoxy-D-ribulose 5-phosphate  (cytosol)
   Genes: Gmet_2492

82. indole-3-glycerol-phosphate synthase, EC 4.1.1.48
   1-(2-Carboxyphenylamino)-1-deoxy-D-ribulose 5-phosphate + H+ → C'-(3-Indolyl)-glycerol 3-phosphate + CO2 + H2O  (cytosol)
   Genes: Gmet_2494

83. asparagine synthase (glutamine-hydrolysing), EC 6.3.5.4
   L-Aspartate + ATP + L-Glutamine + H2O → AMP + L-Asparagine + L-Glutamate + H+ + Diphosphate  (cytosol)
   Genes: Gmet_2024 or Gmet_2172

84. Asparaginyl-tRNA synthetase, EC 6.1.1.22
   L-Asparagine + ATP + tRNA(Asn) → AMP + L-Asparaginyl-tRNA(Asn) + Diphosphate  (cytosol)
   Genes: Gmet_2412

85. Glutaminyl-tRNA synthetase, EC 6.1.1.18
   ATP + L-Glutamine + tRNA(Gln) → AMP + L-Glutaminyl-tRNA(Gln) + Diphosphate  (cytosol)
   Genes: Gmet_0058 or (Gmet_0073 and Gmet_0075 and Gmet_0076)

86. Imidazole-glycerol-3-phosphate synthase, EC 2.4.2.-, 4.1.3.-, 4.3.2.
   L-Glutamine + 5-[(5-phospho-1-deoxyribulos-1-ylamino)methylideneamino]-1-(5-phosphoribosyl)imidazole-4-carboxamide → 5-Amino-1-(5-Phospho-D-ribosyl)imidazole-4-carboxamide + D-erythro-1-(Imidazol-4-yl)glycerol 3-phosphate + L-Glutamate + H+  (cytosol)
   Genes: Gmet_0387 and Gmet_0389

87. imidazoleglycerol-phosphate dehydratase, EC 4.2.1.19
   D-erythro-1-(Imidazol-4-yl)glycerol 3-phosphate → H2O + 3-(Imidazol-4-yl)-2-oxopropyl phosphate  (cytosol)
   Genes: Gmet_0386

88. alanine racemase, EC 5.1.1.1
   L-Alanine ⇌ D-Alanine  (cytosol)
   Genes: Gmet_2908

89. Alanyl-tRNA synthetase, EC 6.1.1.7
   L-Alanine + ATP + tRNA(Ala) → L-Alanyl-tRNA(Ala) + AMP + Diphosphate  (cytosol)
   Genes: Gmet_0201

90. aspartate 1-decarboxylase, EC 4.1.1.11
   L-Aspartate + H+ → beta-Alanine + CO2  (cytosol)
   Genes: Gmet_1644

91. aspartate kinase, EC 2.7.2.4
   L-Aspartate + ATP ⇌ 4-Phospho-L-aspartate + ADP  (cytosol)
   Genes: Gmet_1880

92. aspartate-semialdehyde dehydrogenase, EC 1.2.1.11
   L-Aspartate 4-semialdehyde + NADP+ + Phosphate ⇌ 4-Phospho-L-aspartate + H+ + NADPH  (cytosol)
   Genes: Gmet_0603 or Gmet_0604

93. L-aspartate oxidase, EC 1.4.1.21
   L-Aspartate + NAD+ → 2 H+ + Iminoaspartate + NADH  (cytosol)
   Genes: Gmet_1954

94. L-aspartase, EC 4.3.1.1
   L-Aspartate → Fumarate + Ammonium  (cytosol)
   Genes: Gmet_3082

95. Aspartyl-tRNA synthetase, EC 6.1.1.12
   L-Aspartate + ATP + tRNA(Asp) → AMP + L-Aspartyl-tRNA(Asp) + Diphosphate  (cytosol)
   Genes: Gmet_1357

96. 3',5'-bisphosphate nucleotidase, EC 3.1.3.7
   H2O + Adenosine 3',5'-bisphosphate → AMP + Phosphate  (cytosol)
   Genes: Gmet_1419

97. cystathionine b-lyase, EC 4.4.1.8
   L-Cystathionine + H2O → L-Homocysteine + Ammonium + Pyruvate  (cytosol)
   Genes: Gmet_0698 or Gmet_0699

98. diaminopimelate epimerase, EC 5.1.1.7
   LL-2,6-Diaminoheptanedioate ⇌ meso-2,6-Diaminoheptanedioate  (cytosol)
   Genes: Gmet_2992

99. diaminopimelate decarboxylase, EC 4.1.1.20
   meso-2,6-Diaminoheptanedioate + H+ → CO2 + L-Lysine  (cytosol)
   Genes: Gmet_0219

100. Lysyl-tRNA synthetase, EC 6.1.1.6
   ATP + L-Lysine + tRNA(Lys) → AMP + L-Lysine-tRNA (Lys) + Diphosphate  (cytosol)
   Genes: Gmet_2360

101. 3-deoxy-D-arabino-heptulosonate 7-phosphate synthetase, EC 4.1.2.15
   D-Erythrose 4-phosphate + H2O + Phosphoenolpyruvate → 2-Dehydro-3-deoxy-D-arabino-heptonate 7-phosphate + Phosphate  (cytosol)
   Genes: Gmet_0024 or Gmet_0346 or Gmet_2375

102. 3-dehydroquinate synthase, EC 4.2.3.4
   2-Dehydro-3-deoxy-D-arabino-heptonate 7-phosphate → 3-Dehydroquinate + Phosphate  (cytosol)
   Genes: Gmet_0978

103. 3-dehydroquinate dehydratase, EC 4.2.1.10
   3-Dehydroquinate ⇌ 3-Dehydroshikimate + H2O  (cytosol)
   Genes: Gmet_0981

104. shikimate dehydrogenase, EC 1.1.1.25
   3-Dehydroshikimate + H+ + NADPH ⇌ NADP+ + Shikimate  (cytosol)
   Genes: Gmet_1392

105. shikimate kinase, EC 2.7.1.71
   ATP + Shikimate → ADP + H+ + Shikimate 5-phosphate  (cytosol)
   Genes: Gmet_0977

106. 3-phosphoshikimate 1-carboxyvinyltransferase, EC 2.5.1.19
   Phosphoenolpyruvate + Shikimate 5-phosphate ⇌ 5-O-(1-Carboxyvinyl)-3-phosphoshikimate + Phosphate  (cytosol)
   Genes: Gmet_0864

107. chorismate synthase, EC 4.2.3.5
   5-O-(1-Carboxyvinyl)-3-phosphoshikimate → chorismate + Phosphate  (cytosol)
   Genes: Gmet_0976

108. chorismate mutase, EC 5.4.99.5
   chorismate → Prephenate  (cytosol)
   Genes: Gmet_0862 or Gmet_1955

109. prephenate dehydrogenase, EC 1.3.1.12
   NAD+ + Prephenate → 3-(4-Hydroxyphenyl)pyruvate + CO2 + NADH  (cytosol)
   Genes: Gmet_0863

110. prephenate dehydratase, EC 4.2.1.51
   H+ + Prephenate → CO2 + H2O + Phenylpyruvate  (cytosol)
   Genes: Gmet_0862 or Gmet_1955

111. dihydroxy-acid dehydratase (2,3-dihydroxy-3-methylbutanoate), EC 4.2.1.9
   (R)-2,3-Dihydroxy-3-methylbutanoate → 3-Methyl-2-oxobutanoate + H2O  (cytosol)
   Genes: Gmet_1259

112. 3-hydroxy-1-pyrroline-5-carboxylate dehydrogenase, EC 1.5.1.12
   L-1-Pyrroline-3-hydroxy-5-carboxylate + 2 H2O + NAD+ → 4-Hydroxy-L-glutamate + 2 H+ + NADH  (cytosol)
   Genes: Gmet_3512

113. homoserine dehydrogenase (NADPH), EC 1.1.1.3
   L-Homoserine + NADP+ ⇌ L-Aspartate 4-semialdehyde + H+ + NADPH  (cytosol)
   Genes: Gmet_1629

114. carboxyspermidine dehydrogenase, EC 1.5.1.43
   L-Aspartate 4-semialdehyde + H+ + NADPH + Putrescine → Carboxyspermidine + H2O + NADP+  (cytosol)
   Genes: Gmet_0902

115. carboxynorspermidine decarboxylase, EC 4.1.1, 4.1.1.96
   Carboxyspermidine + H+ → CO2 + Spermidine  (cytosol)
   Genes: Gmet_0903

116. homoserine O-trans-acetylase, EC 2.3.1.31
   Acetyl-CoA + L-Homoserine ⇌ O-Acetyl-L-homoserine + CoA  (cytosol)
   Genes: Gmet_2783

117. Isoleucyl-tRNA synthetase, EC 6.1.1.5
   ATP + L-Isoleucine + tRNA(Ile) → AMP + L-Isoleucyl-tRNA(Ile) + Diphosphate  (cytosol)
   Genes: Gmet_0351

118. 3-isopropylmalate dehydrogenase, EC 1.1.1.85
   3-Carboxy-2-hydroxy-4-methylpentanoate + NAD+ → 3-Carboxy-4-methyl-2-oxopentanoate + H+ + NADH  (cytosol)
   Genes: Gmet_0602

119. 2-Oxo-4-methyl-3-carboxypentanoate decarboxylation, EC 1.1.1.85
   3-Carboxy-4-methyl-2-oxopentanoate + H+ → 4-Methyl-2-oxopentanoate + CO2  (cytosol)
   Genes: none (spontaneous)

120. 3-isopropylmalate dehydratase, EC 4.2.1.33
   3-Carboxy-2-hydroxy-4-methylpentanoate ⇌ 2-Isopropylmaleate + H2O  (cytosol)
   Genes: Gmet_1268 and Gmet_1269

121. Leucyl-tRNA synthetase, EC 6.1.1.4
   ATP + L-Leucine + tRNA(Leu) → AMP + L-Leucyl-tRNA(Leu) + Diphosphate  (cytosol)
   Genes: Gmet_2300

122. L-methionine-S-oxide reductase, EC 1.8.4.5
   L-Methionine Sulfoxide + Reduced thioredoxin → H2O + L-Methionine + Oxidized thioredoxin  (cytosol)
   Genes: Gmet_0268 or Gmet_0222

123. L-methionine-R-sulfoxide reductase, EC 1.8.4.14
   L-methionine-R-sulfoxide + Reduced thioredoxin → H2O + L-Methionine + Oxidized thioredoxin  (cytosol)
   Genes: Gmet_0222

124. methylmalonyl-CoA epimerase, EC 5.1.99.1
   (R)-Methylmalonyl-CoA ⇌ (S)-Methylmalonyl-CoA  (cytosol)
   Genes: Gmet_3253

125. phenylacetate-CoA ligase, EC 6.2.1.30
   ATP + CoA + Phenylacetic acid → AMP + Phenylacetyl-CoA + Diphosphate  (cytosol)
   Genes: Gmet_1818 or Gmet_1825 or Gmet_0950

126. phenylacetate-CoA ligase (hydroxyphenylacetate), EC 6.2.1.30
   4-Hydroxyphenylacetate + ATP + CoA → AMP + 4-Hydroxyphenylacetyl-CoA + Diphosphate  (cytosol)
   Genes: Gmet_1818 or Gmet_1825 or Gmet_0950

127. phenylacetate-CoA ligase (indoleacetate), EC 6.2.1.30
   ATP + CoA + Indole-3-acetate → AMP + S-2-(indol-3-yl)acetyl-CoA + Diphosphate  (cytosol)
   Genes: Gmet_1818 or Gmet_1825 or Gmet_0950

128. phosphoglycerate dehydrogenase, EC 1.1.1.95
   3-Phospho-D-glycerate + NAD+ → 3-Phosphohydroxypyruvate + H+ + NADH  (cytosol)
   Genes: Gmet_2378

129. Phenylalanyl-tRNA synthetase, EC 6.1.1.20
   ATP + L-Phenylalanine + tRNA(Phe) → AMP + L-Phenylalanyl-tRNA(Phe) + Diphosphate  (cytosol)
   Genes: Gmet_1415 and Gmet_1416

130. phosphoribosylpyrophosphate synthetase, EC 2.7.6.1
   ATP + alpha-D-Ribose 5-phosphate ⇌ AMP + H+ + 5-Phospho-alpha-D-ribose 1-diphosphate  (cytosol)
   Genes: Gmet_2848

131. ATP phosphoribosyltransferase, EC 2.4.2.17
   ATP + 5-Phospho-alpha-D-ribose 1-diphosphate → Diphosphate + 1-(5-Phosphoribosyl)-ATP  (cytosol)
   Genes: Gmet_0383 or Gmet_1898

132. phosphoribosyl-ATP pyrophosphatase, EC 3.6.1.31
   H2O + 1-(5-Phosphoribosyl)-ATP → H+ + Diphosphate + 1-(5-Phosphoribosyl)-AMP  (cytosol)
   Genes: Gmet_1897 or Gmet_0390

133. phosphoribosyl-AMP cyclohydrolase, EC 3.5.4.19
   H2O + 1-(5-Phosphoribosyl)-AMP → 1-(5-Phosphoribosyl)-5-[(5-phosphoribosylamino)methylideneamino]imidazole-4-carboxamide  (cytosol)
   Genes: Gmet_1897

134. 1-(5-phosphoribosyl)-5-[(5-phosphoribosylamino)methylideneamino)imidazole-4-carboxamide isomerase, EC 5.3.1.16
   1-(5-Phosphoribosyl)-5-[(5-phosphoribosylamino)methylideneamino]imidazole-4-carboxamide ⇌ 5-[(5-phospho-1-deoxyribulos-1-ylamino)methylideneamino]-1-(5-phosphoribosyl)imidazole-4-carboxamide  (cytosol)
   Genes: Gmet_0388

135. Sulfate adenyltransferase, EC 2.7.7.4
   ATP + GTP + H2O + Sulfate → Adenosine 5'-phosphosulfate + GDP + Phosphate + Diphosphate  (cytosol)
   Genes: Gmet_2859 and Gmet_2860

136. selenocysteine synthase, EC 2.9.1.1
   Selenophosphate + L-Seryl-tRNA(Sec) → H+ + Phosphate + L-Selenocysteinyl-tRNA(Sec)  (cytosol)
   Genes: Gmet_0061

137. spermidine synthase, EC 2.5.1.16
   S-Adenosylmethioninamine + Putrescine → 5-Methylthioadenosine + H+ + Spermidine  (cytosol)
   Genes: Gmet_0583

138. L-allo-Threonine Aldolase, EC 4.1.2.5
   L-Allo-threonine → Acetaldehyde + Glycine  (cytosol)
   Genes: Gmet_0270

139. tyrosyl-tRNA synthetase, EC 6.1.1.1
   ATP + tRNA(Tyr) + L-Tyrosine → AMP + Diphosphate + L-Tyrosyl-tRNA(Tyr)  (cytosol)
   Genes: Gmet_1182

140. Valyl-tRNA synthetase, EC 6.1.1.9
   ATP + tRNA(Val) + L-Valine → AMP + Diphosphate + L-Valyl-tRNA(Val)  (cytosol)
   Genes: Gmet_0956

Subsystem: Amino Acid Metabolism